Path2Models BMID000000141922: Pyrimidine metabolism
Organism: Bifidobacterium breve (strain ACS-071-V-Sch8b)
36 reactions and 37 genes.
The model assigns no subsystems; reactions are grouped by the KEGG pathway of their KEGG reaction, so a group may be only a fragment of its pathway. Arrows are two-way because the pipeline did not curate directions.

- UDP + ADP ⇌ ATP + UMP(2-) in the intracellular. ATP:UMP phosphotransferase (EC 2.7.4.14, 2.7.4.22, 2.7.4.25, 2.7.4.4), encoded by HMPREF9228_0775. KEGG R00158.
- uracil + 5-phosphoribosyl diphosphate ⇌ diphosphate(3-) + UMP(2-) in the intracellular. UMP:diphosphate phospho-alpha-D-ribosyltransferase (EC 2.4.2.9), encoded by HMPREF9228_1858. KEGG R00966.
- orotate + 5-phosphoribosyl diphosphate ⇌ diphosphate(3-) + orotidine 5'-phosphate(3-) in the intracellular. Orotidine-5'-phosphate:diphosphate phospho-alpha-D-ribosyl-transferase (EC 2.4.2.10), encoded by HMPREF9228_0887. KEGG R01870.
- H(+) + orotidine 5'-phosphate(3-) ⇌ CO(2) + UMP(2-) in the intracellular. orotidine-5'-phosphate carboxy-lyase (UMP-forming) (EC 4.1.1.23), encoded by HMPREF9228_0890 or HMPREF9228_1236. KEGG R00965.
- H2O + UMP(2-) ⇌ uridine + phosphate in the intracellular. Uridine 5'-monophosphate phosphohydrolase (EC 3.1.3.1, 3.1.3.2, 3.1.3.25, 3.1.3.31, 3.1.3.5, 3.1.4.16), encoded by HMPREF9228_0518. KEGG R00963.
- H(+) + H2O + cytidine ⇌ NH4(+) + uridine in the intracellular. Cytidine aminohydrolase (EC 3.5.4.5), encoded by HMPREF9228_0973. KEGG R01878.
- H(+) + H2O + CTP(3-) ⇌ UTP (3-) + NH4(+) in the intracellular. CTP aminohydrolase (EC 3.5.4.13), encoded by HMPREF9228_1965. KEGG R00568.
- 2 H(+) + CTP(3-) + ADP + phosphate ⇌ UTP (3-) + NH4(+) + ATP in the intracellular. UTP:ammonia ligase (ADP-forming) (EC 6.3.4.2), encoded by HMPREF9228_0957. KEGG R00571.
- H(+) + H2O + dCTP(3-) ⇌ NH4(+) + dUTP(3-) in the intracellular. dCTP aminohydrolase (EC 3.5.4.13, 3.5.4.14), encoded by HMPREF9228_1965. KEGG R02325.
- thioredoxin disulfide + H2O + dUTP(3-) ⇌ UTP (3-) + thioredoxin in the intracellular. 2'-Deoxyuridine 5'-triphosphate:oxydized-thioredoxin 2'-oxidoreductase (EC 1.17.4.2), encoded by HMPREF9228_1492. KEGG R02023.
- thioredoxin + UDP ⇌ thioredoxin disulfide + H2O + dUDP in the intracellular. 2'-Deoxyuridine 5'-diphosphate:oxidized-thioredoxin 2'-oxidoreductase (EC 1.17.4.1), encoded by HMPREF9228_1993 or HMPREF9228_1994. KEGG R02018.
- dUDP + ADP ⇌ dUMP + ATP in the intracellular. ATP:dUMP phosphotransferase (EC 2.7.4.14, 2.7.4.22, 2.7.4.25, 2.7.4.4, 2.7.4.9, 2.7.4.-), encoded by HMPREF9228_0191. KEGG R02098.
- H2O + dUTP(3-) ⇌ H(+) + diphosphate(3-) + dUMP in the intracellular. dUTP nucleotidohydrolase (EC 3.6.1.19, 3.6.1.23), encoded by HMPREF9228_0717 or HMPREF9228_0416. KEGG R02100.
- (6R)-5,10-methylenetetrahydrofolate + dUMP ⇌ dTMP + dihydrofolate(2-) in the intracellular. 5,10-Methylenetetrahydrofolate:dUMP C-methyltransferase (EC 2.1.1.45), encoded by HMPREF9228_1614. KEGG R02101.
- dTDP + ADP ⇌ dTMP + ATP in the intracellular. ATP:dTMP phosphotransferase (EC 2.7.4.12, 2.7.4.9), encoded by HMPREF9228_0191. KEGG R02094.
- H2O + dTMP ⇌ thymidine + phosphate in the intracellular. Thymidylate 5'-phosphohydrolase (EC 3.1.3.35, 3.1.3.5), encoded by HMPREF9228_0518. KEGG R01569.
- diphosphate(3-) + A 3'-phosphopolynucleotide ⇌ UTP (3-) + A 3'-phosphopolynucleotide in the intracellular. UTP:RNA uridylyltransferase (EC 2.7.7.48, 2.7.7.52, 2.7.7.6), encoded by HMPREF9228_0473 or HMPREF9228_1397 or HMPREF9228_1398 or HMPREF9228_1669. KEGG R00443.
- UDP + A 3'-phosphopolynucleotide ⇌ A 3'-phosphopolynucleotide + phosphate in the intracellular. polyribonucleotide:phosphate uridylyltransferase (EC 2.7.7.8), encoded by HMPREF9228_0375. KEGG R00438.
- A 3'-phosphopolynucleotide + CTP(3-) ⇌ diphosphate(3-) + A 3'-phosphopolynucleotide in the intracellular. CTP:RNA cytidylyltransferase (DNA-directed) (EC 2.7.7.48, 2.7.7.6), encoded by HMPREF9228_0473 or HMPREF9228_1397 or HMPREF9228_1398 or HMPREF9228_1669. KEGG R00442.
- CDP + A 3'-phosphopolynucleotide ⇌ A 3'-phosphopolynucleotide + phosphate in the intracellular. polyribonucleotide:phosphate cytidylyltransferase (EC 2.7.7.8), encoded by HMPREF9228_0375. KEGG R00440.
- diphosphate(3-) + DNA ⇌ dCTP(3-) + DNA in the intracellular. Deoxycytidine triphosphate:DNA deoxynucleotidyltransferase (DNA-directed) (EC 2.7.7.7), encoded by HMPREF9228_0002 or HMPREF9228_0144 or HMPREF9228_0192 or HMPREF9228_0569 or HMPREF9228_0747 or HMPREF9228_1097 or HMPREF9228_1234. KEGG R00377.
- thioredoxin + CTP(3-) ⇌ thioredoxin disulfide + H2O + dCTP(3-) in the intracellular. 2'-Deoxyuridine 5'-triphosphate:oxydized-thioredoxin 2'-oxidoreductase (EC 1.17.4.2), encoded by HMPREF9228_1492. KEGG R02022.
- H(+) + thioredoxin disulfide + NADPH ⇌ thioredoxin + NADP(+) in the intracellular. NADPH:oxidized-thioredoxin oxidoreductase (EC 1.6.4.5, 1.8.1.9), encoded by HMPREF9228_0024 or HMPREF9228_2014. KEGG R02016.
- thioredoxin + CDP ⇌ thioredoxin disulfide + H2O + dCDP in the intracellular. 2'-Deoxycytidine diphosphate:oxidized-thioredoxin 2'-oxidoreductase (EC 1.17.4.1), encoded by HMPREF9228_1993 or HMPREF9228_1994. KEGG R02024.
- diphosphate(3-) + DNA ⇌ dTTP(3-) + DNA in the intracellular. deoxythymidine triphosphate:DNA deoxynucleotidyltransferase (DNA-directed) (EC 2.7.7.7), encoded by HMPREF9228_0002 or HMPREF9228_0144 or HMPREF9228_0192 or HMPREF9228_0569 or HMPREF9228_0747 or HMPREF9228_1097 or HMPREF9228_1234. KEGG R00378.
- H(+) + diphosphate(3-) + UMP(2-) ⇌ UTP (3-) + H2O in the intracellular. Uridine triphosphate pyrophosphohydrolase (EC 3.1.3.31, 3.1.4.1, 3.6.1.19, 3.6.1.23, 3.6.1.8, 3.6.1.9), encoded by HMPREF9228_0416. KEGG R00662.
- 2 H(+) + CTP(3-) + ADP + L-glutamate + phosphate ⇌ UTP (3-) + H2O + ATP + L-glutamine zwitterion in the intracellular. UTP:L-glutamine amido-ligase (ADP-forming) (EC 6.3.4.2), encoded by HMPREF9228_0957. KEGG R00573.
- H2O + 2 ATP + L-glutamine zwitterion + bicarbonate ⇌ 2 H(+) + carbamoyl phosphate(2-) + 2 ADP + L-glutamate + phosphate in the intracellular. hydrogen-carbonate:L-glutamine amido-ligase (ADP-forming, carbamate-phosphorylating) (EC 6.3.5.5), encoded by HMPREF9228_1237 or HMPREF9228_1238. KEGG R00575.
- H(+) + N-carbamoyl-L-aspartate(2-) + phosphate ⇌ carbamoyl phosphate(2-) + L-aspartate(1-) in the intracellular. carbamoyl-phosphate:L-aspartate carbamoyltransferase (EC 2.1.3.2), encoded by HMPREF9228_0892 or HMPREF9228_0893. KEGG R01397.
- H(+) + H2O + 2'-deoxycytidine ⇌ NH4(+) + 2'-deoxyuridine in the intracellular. Deoxycytidine aminohydrolase (EC 3.5.4.14, 3.5.4.5), encoded by HMPREF9228_0973. KEGG R02485.
- orotate + succinate(2-) ⇌ (S)-dihydroorotate + fumarate(2-) in the intracellular. (S)-dihydroorotate:fumarate oxidoreductase (EC 1.3.98.1), encoded by HMPREF9228_0888 or HMPREF9228_1408. KEGG R01867.
- H2O + (S)-dihydroorotate ⇌ H(+) + N-carbamoyl-L-aspartate(2-) in the intracellular. (S)-dihydroorotate amidohydrolase (EC 3.5.2.3), encoded by HMPREF9228_0891. KEGG R01993.
- orotate + a quinol ⇌ a quinone + (S)-dihydroorotate in the intracellular. (S)-dihydroorotate:quinone oxidoreductase (EC 1.3.5.2), encoded by HMPREF9228_0888 or HMPREF9228_1408. KEGG R01868.
- H(+) + NADH(2-) + orotate ⇌ (S)-dihydroorotate + NAD(+) in the intracellular. (S)-dihydroorotate:NAD+ oxidoreductase (EC 1.3.1.14, 1.3.3.2, 1.3.99.11), encoded by HMPREF9228_0888 or HMPREF9228_1408. KEGG R01869.
- H2O + CMP ⇌ cytidine + phosphate in the intracellular. Cytidine-5'-monophosphate phosphohydrolase (EC 3.1.3.1, 3.1.3.2, 3.1.3.5), encoded by HMPREF9228_0518. KEGG R00511.
- H2O + dCMP(2-) ⇌ 2'-deoxycytidine + phosphate in the intracellular. 2'-Deoxycytidine 5'-monophosphate phosphohydrolase (EC 3.1.3.-, 3.1.3.5), encoded by HMPREF9228_0518. KEGG R01664.